One carbon pool by folate in an organism or community that the file does not name
Subsystem of SRR9205827.asm1 (Gibbons-Lab/2021_microbiome_course_data), a genome-scale metabolic model of an organism or community that the file does not name. It holds 3 reactions and 4 genes.
The model file names no subsystems; reactions are grouped by the subsystem or pathway that their identifiers have in BiGG, VMH, KEGG or MetaCyc, so a group may be only a fragment of its pathway.

- 7,8-Dihydrofolate + H+ + NADH → NAD+ + 5,6,7,8-Tetrahydrofolate in the cytosol. Dihydrofolate reductase (NAD+) (EC 1.5.1.3), encoded by k141_36_24.
- S Aminomethyldihydrolipoylprotein CH6NS2X + 5,6,7,8-Tetrahydrofolate → Dihydrolipolprotein H2S2X + 5,10-Methylenetetrahydrofolate + Ammonium in the cytosol. Glycine cleavage complex (EC 2.1.2.10), encoded by k141_55_100 or (k141_120_56 and k141_55_100).
- N1-(5-Phospho-D-ribosyl)glycinamide + H2O + 5,10-Methenyltetrahydrofolate → N2-Formyl-N1-(5-phospho-D-ribosyl)glycinamide + 2 H+ + 5,6,7,8-Tetrahydrofolate in the cytosol. FGFT_1, encoded by k141_72_12.